ethanolamine utilization in an organism or community that the file does not name
Subsystem of Bl_obeum_A2162 (cumbof/muODE), a genome-scale metabolic model of an organism or community that the file does not name. It holds 4 reactions and 2 genes.

reaction | equation | compartment | EC | gene rule | PMID
acetyl-CoA:phosphate acetyltransferase | Phosphate + Acetyl-CoA <=> CoA + Acetylphosphate | cytosol | 2.3.1.8 | NZ_DS483517_1_49 | -
ATP:acetate phosphotransferase | ATP + Acetate <=> ADP + Acetylphosphate | cytosol | 2.7.2.1 | NZ_DS483516_1_96 | -
Glycerol:NAD+ oxidoreductase | NAD + Glycerol <=> H+ + NADH + D-Glyceraldehyde | cytosol | 1.1.1.21 | - | -
ATP:propanoate phosphotransferase | ATP + Propionate <=> ADP + Propionyl phosphate | cytosol | 2.7.2.15, 2.7.2.1 | NZ_DS483516_1_96 | -